Path2Models BMID000000141962: Lysine degradation
Organism: Rothia mucilaginosa (strain DY-18)
3 reactions and 3 genes.
The model assigns no subsystems; reactions are grouped by the KEGG pathway of their KEGG reaction, so a group may be only a fragment of its pathway. Arrows are two-way because the pipeline did not curate directions.

1. 2-Oxoadipate:lipoamde 2-oxidoreductase(decarboxylating and acceptor-succinylating), EC 1.2.4.2
   2 H(+) + 2-oxoadipate(2-) + Enzyme N6-(lipoyl)lysine <-> CO(2) + [Dihydrolipoyllysine-residue succinyltransferase] S-glutaryldihydrolipoyllysine  (intracellular)
   Genes: RMDY18_07110

2. Glutaryl-CoA:dihydrolipoamide S-succinyltransferase, EC 2.3.1.61
   dihydrolipoylprotein + glutaryl-CoA(5-) <-> CoA + [Dihydrolipoyllysine-residue succinyltransferase] S-glutaryldihydrolipoyllysine  (intracellular)
   Genes: RMDY18_07280

3. (S)-3-Hydroxybutanoyl-CoA hydro-lyase, EC 4.2.1.-, 4.2.1.116, 4.2.1.17, 4.2.1.55
   H2O + crotonoyl-CoA(4-) <-> (S)-3-hydroxybutanoyl-CoA(4-)  (intracellular)
   Genes: MetaCyc_GH63_869_MONOMER